AGORA2 Escherichia coli KTE4: Vitamin A metabolism
Organism: Escherichia coli KTE4
4 reactions and 17 genes.

1. Retinol Dehydrogenase (All-Trans), EC 1.1.1.1, 1.1.1.105
   NAD+ + All-trans-Retinol <-> H+ + NADH + All-trans-Retinal  (cytosol)
   Genes: WCC_RS00160 or WCC_RS04095 or WP_001350789.1 or WCC_RS14880 or WP_000737377.1 or WCC_RS16015 or WCC_RS19060 or WCC_RS20505 or WP_000645197.1 or WP_000234743.1 or WCC_RS02630 or WP_000135343.1 or WP_001058819.1
   Rhea 21287; KEGG R02124; MetaNetX MNXR103439

2. Retinol Isomerase (11-Cis), EC 5.2.1.7
   All-trans-Retinol <-> 11-cis-retinol  (cytosol)
   Genes: WP_001216325.1
   MetaNetX MNXR104002

3. Long-Chain-Alcohol O-Fatty-Acyltransferase, EC 2.3.1.75, 2.3.1.76, 2.3.1.135
   Palmitoyl-CoA (n-C16:0CoA) + 11-cis-retinol <-> 11-Cis-Retinyl-Palmitate + CoA  (cytosol)
   Genes: WP_000086709.1 or WP_000584522.1 or WCC_RS11050
   KEGG R08381

4. Acyl-CoA:retinol O-acyltransferase
   Acyl coenzyme A + All-trans-Retinol <-> Retinyl Ester + CoA + H+  (cytosol)
   Genes: WCC_RS11050 or WP_000584522.1 or WP_000086709.1

Genes: WP_000086709.1, WP_000584522.1, WCC_RS11050, WCC_RS00160, WCC_RS04095, WP_001350789.1, WCC_RS14880, WP_000737377.1, WCC_RS16015, WCC_RS19060, WCC_RS20505, WP_000645197.1, WP_000234743.1, WCC_RS02630, WP_000135343.1, WP_001058819.1, WP_001216325.1